SRR9219900.asm1 (Gibbons-Lab/2021_microbiome_course_data): Amino Acid Metabolism
Organism: an organism or community that the file does not name
44 reactions and 20 genes.
The model file names no subsystems; reactions are grouped by the subsystem or pathway that their identifiers have in BiGG, VMH, KEGG or MetaCyc, so a group may be only a fragment of its pathway.

- 2 methylbutyraldehyde + H2O + NAD+ <-> 2 methyl butanoic acid + 2 H+ + NADH in the cytosol. 2 methylbutanal dehydrogenase acid forming, no gene assigned.
- (S)-2-Acetolactate + Thiamine diphosphate <-> Hydroxy ethyl Thiamin diphosphate + Pyruvate in the cytosol. Acetolactate synthase (EC 2.2.1.6), encoded by k141_144_5.
- O-Acetyl-L-serine + Reduced thioredoxin + Thiosulfate -> Acetate + L-Cysteine + Sulfite + Oxidized thioredoxin + H+ in the cytosol. O3-Acetyl-L-serine acetate-lyase (adding hydrogen sulfide), encoded by k141_49_4.
- 2-Oxoglutarate + L-Cysteine -> L-Glutamate + Mercaptopyruvate in the cytosol. Aspartate transaminase, encoded by k141_44_21.
- Ala L glu L + H2O <-> L-Alanine + L-Glutamate in the cytosol. Aminopeptidase, encoded by k141_44_99.
- L-Alanine + H2O + NAD+ -> H+ + NADH + Ammonium + Pyruvate in the cytosol. L-alanine dehydrogenase (EC 1.4.1.1), encoded by k141_79_59.
- Ala-Gln + H2O <-> L-Alanine + L-Glutamine in the cytosol. Aminopeptidase, encoded by k141_44_99.
- Ala L asp L + H2O <-> L-Alanine + L-Aspartate in the cytosol. Aminopeptidase, encoded by k141_44_99.
- H2O + H+ + Met L ala L C8H16N2O3S <-> L-Alanine + L-Methionine in the cytosol. Aminopeptidase, encoded by k141_44_99.
- Ala-L-Thr-L + H2O <-> L-Alanine + L-Threonine in the cytosol. Aminopeptidase, encoded by k141_44_99.
- L-alanylglycine + H2O <-> L-Alanine + Glycine in the cytosol. Aminopeptidase, encoded by k141_44_99.
- Ala-Leu + H2O <-> L-Alanine + L-Leucine in the cytosol. Aminopeptidase, encoded by k141_44_99.
- Ala-His + H2O <-> L-Alanine + L-Histidine in the cytosol. Aminopeptidase, encoded by k141_44_99.
- Gly-Leu + H2O <-> Glycine + L-Leucine + H+ in the cytosol. Gly-Leu aminopeptidase, encoded by k141_44_99.
- Gly asn L + H2O <-> L-Asparagine + Glycine in the cytosol. Aminopeptidase, encoded by k141_44_99.
- Gly asp L + H2O <-> L-Aspartate + Glycine in the cytosol. Aminopeptidase, encoded by k141_44_99.
- Gly-Gln + H2O <-> L-Glutamine + Glycine in the cytosol. Aminopeptidase, encoded by k141_44_99.
- 2 ATP + L-Glutamine + H2O + Bicarbonate -> 2 ADP + Carbamoyl phosphate + L-Glutamate + 2 H+ + Phosphate in the cytosol. Carbamoyl-phosphate synthase (glutamine-hydrolysing), encoded by k141_27_104 and k141_27_105.
- Carbamoyl phosphate + Ornithine <-> L-Citrulline + H+ + Phosphate in the cytosol. Ornithine carbamoyltransferase, encoded by k141_193_118.
- Gly glu L + H2O <-> L-Glutamate + Glycine in the cytosol. Aminopeptidase, encoded by k141_44_99.
- Gly-Met + H2O <-> Glycine + L-Methionine in the cytosol. Aminopeptidase, encoded by k141_44_99.
- Gly-Cys + H2O <-> L-Cysteine + Glycine + H+ in the cytosol. Gly-Cys aminopeptidase, encoded by k141_44_99.
- Gly-Phe + H2O <-> Glycine + L-Phenylalanine + H+ in the cytosol. Gly-Phe aminopeptidase, encoded by k141_44_99.
- Gly-Tyr + H2O <-> Glycine + L-Tyrosine + H+ in the cytosol. Gly-Try aminopeptidase, encoded by k141_44_99.
- O-Phospho-L-serine + L-Threonine -> L-Serine + L-Threonine O-3-phosphate in the cytosol. Threonine phosphotransferase, encoded by k141_39_61.
- Gly pro L C7H12N2O3 + H2O -> Glycine + H+ + L-Proline in the cytosol. Aminopeptidase, encoded by k141_44_99.
- NADP+ + L-Proline -> 1-Pyrroline-5-carboxylate + 2 H+ + NADPH in the cytosol. Proline oxidase (L-proline, NADP) (EC 1.5.1.2), encoded by k141_50_79.
- H2O + Proline-histidine-glutamine tripeptide -> L-Glutamate + L-Histidine + L-Proline in the cytosol. Aminopeptidase, encoded by k141_44_99.
- H2O + Lysine-glutamine-glycine tripeptide -> L-Glutamate + Glycine + L-Lysine in the cytosol. Aminopeptidase, encoded by k141_44_99.
- Glycine-glycine-glutamine tripeptide + H2O -> L-Glutamine + 2 Glycine in the cytosol. Aminopeptidase, encoded by k141_44_99.
- H2O + Serine-glutamine-glycine tripeptide -> L-Glutamate + Glycine + L-Serine in the cytosol. Aminopeptidase, encoded by k141_44_99.
- 4-Phospho-L-aspartate + NADPH + H+ <-> L-Aspartate 4-semialdehyde + NADP+ + Phosphate in the cytosol. Aspartate-semialdehyde dehydrogenase, encoded by k141_44_50.
- O-Acetyl-L-serine + L-Homocysteine -> Acetate + L-Cystathionine + H+ in the cytosol. Cystathionine gamma-lyase, encoded by k141_114_29.
- 2-Dehydro-3-deoxy-D-arabino-heptonate 7-phosphate -> 3-Dehydroquinate + Phosphate in the cytosol. 3-dehydroquinate synthase, encoded by k141_39_51.
- Acetyl-CoA + 2-Oxoglutarate + H2O + 2 H+ -> CoA + 2 Hydroxybutane 1 2 4 tricarboxylate C7H7O7 in the cytosol. Homocitrate synthase, encoded by k141_27_62.
- L-Histidinol + NAD+ -> H+ + L-Histidinal + NADH in the cytosol. L-Histidinol NAD oxidoreductase, encoded by k141_119_101.
- H2O + L-Histidinal + NAD+ -> 2 H+ + L-Histidine + NADH in the cytosol. L-Histidinal NAD oxidoreductase, encoded by k141_119_101.
- S-Adenosyl-L-homocysteine + H+ + 5 Methyltetrahydropteroyltri L glutamate C25H36N8O12 <-> S-Adenosyl-L-methionine + Tetrahydropteroyltri L glutamate C24H34N8O12 in the cytosol. 5-methyltetrahydropteroyltriglutamate methyltransferase, encoded by k141_112_15.
- H2O + 1-(5-Phosphoribosyl)-ATP -> Diphosphate + 1-(5-Phosphoribosyl)-AMP + H+ in the cytosol. Phosphoribosyl-ATP pyrophosphatase, encoded by k141_119_95.
- Phosphoenolpyruvate + Shikimate 5-phosphate <-> 5-O-(1-Carboxyvinyl)-3-phosphoshikimate + Phosphate in the cytosol. 3-phosphoshikimate 1-carboxyvinyltransferase, encoded by k141_57_70.
- 2-Methylbutanoyl-CoA + Phosphate -> 2 methylbutanoyl p + CoA in the cytosol. 2 oxobutanoyl coa phosphotransacetylation, encoded by k141_44_28.
- 2 methylbutanoyl p + ADP -> 2 methyl butanoic acid + ATP in the cytosol. 2 methylbutanoyl p acyl kinase, encoded by k141_44_27.
- L-Glutamate 5-semialdehyde + H2O + NAD+ -> L-Glutamate + 2 H+ + NADH in the cytosol. PUTA3 (EC 1.2.1.88, 1.5.1.12), encoded by k141_50_79.
- L-Homoserine + O-Phospho-L-serine -> O-Phospho-L-homoserine + L-Serine in the cytosol. Phosphoserine:homoserine phosphotransferase, encoded by k141_39_61.